# Arginine and proline metabolism - Listeria monocytogenes F2365 (serotype 4b)
KEGG pathway lmf00330
Organism: Listeria monocytogenes F2365 (serotype 4b) (Prokaryotes > Bacteria > Bacilli > Listeria)
Derived from the reference map by orthology, which does not show that the pathway is active here.
Class: Metabolism > Amino acid metabolism

Proline biosynthesis, glutamate => proline (module M00015, complete in this genome)
Step 1: L-Glutamate => L-Glutamyl 5-phosphate. ATP + L-Glutamate <=> ADP + L-Glutamyl 5-phosphate (R00239, EC 2.7.2.11). Catalysed by glutamate 5-kinase: proB (LMOf2365_1277).
Step 2: L-Glutamyl 5-phosphate => L-Glutamate 5-semialdehyde. L-Glutamate 5-semialdehyde + Orthophosphate + NADP+ <=> L-Glutamyl 5-phosphate + NADPH + H+ (R03313, EC 1.2.1.41). Catalysed by glutamate-5-semialdehyde dehydrogenase: proA (LMOf2365_1276).
Step 3: L-Glutamate 5-semialdehyde <=> (S)-1-Pyrroline-5-carboxylate. L-Glutamate 5-semialdehyde <=> (S)-1-Pyrroline-5-carboxylate + H2O (R03314). Non-enzymatic.
Step 4: (S)-1-Pyrroline-5-carboxylate <=> L-Proline. L-Proline + NADP+ <=> (S)-1-Pyrroline-5-carboxylate + NADPH + H+ (R01251, EC 1.5.1.2). Catalysed by pyrroline-5-carboxylate reductase: proC (LMOf2365_0408), LMOf2365_1406.

Further reactions
* (S)-1-Pyrroline-5-carboxylate <=> L-Proline. L-Proline + NAD+ <=> (S)-1-Pyrroline-5-carboxylate + NADH + H+ (R01248, EC 1.5.1.2). Catalysed by pyrroline-5-carboxylate reductase: proC, LMOf2365_1406.
* 4-Guanidinobutanamide => 4-Guanidinobutanoate. 4-Guanidinobutanamide + H2O <=> 4-Guanidinobutanoate + Ammonia (R03180, EC 3.5.1.4). Catalysed by amidase: LMOf2365_2576, LMOf2365_0866.
* Agmatine => N-Carbamoylputrescine. Agmatine + H2O <=> N-Carbamoylputrescine + Ammonia (R01416, EC 3.5.3.12). Catalysed by agmatine deiminase: LMOf2365_0049, LMOf2365_0047.
* Putrescine => N-Acetylputrescine. Acetyl-CoA + Putrescine <=> CoA + N-Acetylputrescine (R01154, EC 2.3.1.57). Catalysed by diamine N-acetyltransferase: LMOf2365_2374, speG (LMOf2365_0009).
* Creatinine <=> Creatine. Creatinine + H2O <=> Creatine (R01884, EC 3.5.2.10). Catalysed by creatinine amidohydrolase: LMOf2365_2619.
* L-1-Pyrroline-3-hydroxy-5-carboxylate => Hydroxyproline. Hydroxyproline + NAD+ <=> L-1-Pyrroline-3-hydroxy-5-carboxylate + NADH + H+ (R03291, EC 1.5.1.2). Catalysed by pyrroline-5-carboxylate reductase: proC, LMOf2365_1406.
* L-1-Pyrroline-3-hydroxy-5-carboxylate => Hydroxyproline. Hydroxyproline + NADP+ <=> L-1-Pyrroline-3-hydroxy-5-carboxylate + NADPH + H+ (R03293, EC 1.5.1.2). Catalysed by pyrroline-5-carboxylate reductase: proC, LMOf2365_1406.
* L-erythro-4-Hydroxyglutamate => (4R)-4-Hydroxy-2-oxoglutarate. L-erythro-4-Hydroxyglutamate + 2-Oxoglutarate <=> (4R)-4-Hydroxy-2-oxoglutarate + L-Glutamate (R05052, EC 2.6.1.1). Catalysed by aspartate aminotransferase: LMOf2365_1926.
* L-erythro-4-Hydroxyglutamate => (4R)-4-Hydroxy-2-oxoglutarate. D-Aspartate + (4R)-4-Hydroxy-2-oxoglutarate <=> Oxaloacetate + L-erythro-4-Hydroxyglutamate (R05053, EC 2.6.1.21). Catalysed by D-alanine transaminase: dat (LMOf2365_1641).

Modules complete in this genome
* Proline biosynthesis, glutamate => proline (M00015)
